Salmonella enterica serotype O:54 O antigen biosynthesis in an organism or community that the file does not name
Subsystem of GCA_000018045.1 (dienerlab/2026_strain_course), a genome-scale metabolic model of an organism or community that the file does not name. It holds 4 reactions and 2 genes.

1. UDP-N-acetyl-D-glucosamine 2-epimerase, EC 5.1.3.14
   H2O + UDP-N-acetylglucosamine -> UDP + N-Acetyl-D-mannosamine  (cytosol)
   Genes: CP000822_1_106
   KEGG R00414; MetaNetX MNXR105025

2. UDP-N-acetyl-D-glucosamine 2-epimerase, EC 5.1.3.14
   UDP-N-acetylglucosamine <-> UDP-N-acetyl-D-mannosamine  (cytosol)
   Genes: CP000822_1_106
   MetaNetX MNXR105024

3. N-acetyl-D-mannosamine N-acetylmannosaminohydrolase, EC 5.1.3.14
   H2O + UDP-N-acetyl-D-mannosamine -> UDP + N-Acetyl-D-mannosamine  (cytosol)
   Genes: CP000822_1_106
   MetaNetX MNXR107680

4. UDP-N-acetyl-D-glucosamine:undecaprenyl-phosphate N-acetyl-D-glucosamine phosphotransferase, EC 2.7.8.33
   UDP-N-acetylglucosamine + Undecaprenylphosphate <-> UMP + Undecaprenyl diphospho N-acetyl-glucosamine  (cytosol)
   Genes: CP000822_1_104